One subsystem of Metabolic_model_2008_MOPS_acetate_lb1000_GPR (medeirosfilho1/Integration-paeruginosa), a genome-scale metabolic model of Pseudomonas aeruginosa PAO1: 7 reactions and 12 genes.
The model file names no subsystems; reactions are grouped by the subsystem or pathway that their identifiers have in BiGG, VMH, KEGG or MetaCyc, so a group may be only a fragment of its pathway.

- ATP + GTP + H2O + Sulfate → Adenosine 5'-phosphosulfate + GDP + Phosphate + Diphosphate in the cytosol. sulfate adenylyltransferase (EC 2.7.7.4), encoded by cysN and cysD.
- Adenosine 5'-phosphosulfate + ATP → ADP + H+ + 3'-Phosphoadenylyl sulfate in the cytosol. adenylyl-sulfate kinase (EC 2.7.1.25), encoded by cysC.
- 3'-Phosphoadenylyl sulfate + Reduced thioredoxin → 2 H+ + Adenosine 3',5'-bisphosphate + Sulfite + Oxidized thioredoxin in the cytosol. phosphoadenylyl-sulfate reductase (thioredoxin) (EC 1.8.4.8), encoded by cysH.
- H2O + Adenosine 3',5'-bisphosphate → AMP + Phosphate in the cytosol. 3',5'-bisphosphate nucleotidase (EC 3.1.3.7, 3.1.3.97), encoded by cysQ.
- 3 H2O + Hydrogen sulfide + 3 NADP+ ⇌ 4 H+ + 3 NADPH + Sulfite in the cytosol. sulfite reductase (NADPH2) (EC 1.8.1.2), encoded by cysI or PA2906 or PA4130.
- Acetyl-CoA + L-Serine ⇌ O-Acetyl-L-serine + CoA in the cytosol. serine O-acetyltransferase (EC 2.3.1.30), encoded by cysE.
- O-Acetyl-L-serine + Hydrogen sulfide → Acetate + L-Cysteine in the cytosol. cysteine synthase (EC 2.5.1.47, 2.5.1.65), encoded by cysM or PA2104 or cysK.

Genes: cysC, cysQ, cysM, PA2104, cysK, cysH, cysN, cysD, cysE, cysI, PA2906, PA4130

Subsystem: Cysteine Metabolism